Steroid degradation in Corynebacterium kroppenstedtii (strain DSM 44385 / CCUG 35717)
Subsystem of Path2Models BMID000000140609, a genome-scale metabolic model of Corynebacterium kroppenstedtii (strain DSM 44385 / CCUG 35717). It holds 6 reactions and 1 gene.
The model assigns no subsystems; reactions are grouped by the KEGG pathway of their KEGG reaction, so a group may be only a fragment of its pathway. Arrows are two-way because the pipeline did not curate directions.

reaction | equation | compartment | EC | gene rule | PMID
MNXR61251_i: 4,5:9,10-diseco-3-hydroxy-5,9,17-trioxoandrosta-1(10),2-diene-4-oate hydrolase ( (2Z,4Z)-2-hydroxyhexa-2,4-dienoate-forming) | H2O + 3-Hydroxy-5,9,17-trioxo-4,5:9,10-disecoandrosta-1(10),2-dien-4-oate <=> H(+) + 2-Hydroxy-cis-hex-2,4-dienoate + 9,17-dioxo-1,2,3,4,10,19-hexanorandrostan-5-oate | intracellular | 3.7.1.17 | - | -
MNXR56775_i: 3,4-Dihydroxy-9,10-secoandrosta-1,3,5(10)-triene-9,17-dione:oxygen 4,5-oxidoreductase (decyclizing) | H(+) + 3-Hydroxy-5,9,17-trioxo-4,5:9,10-disecoandrosta-1(10),2-dien-4-oate <=> 3,4-dihydroxy-9,10-secoandrosta-1,3,5(10)-triene-9,17-dione + dioxygen | intracellular | 1.13.11.25 | - | -
MNXR61233_i: 3-hydroxy-9,10-secoandrosta-1,3,5(10)-triene-9,17-dione,FMNH2:oxygen oxidoreductase | H(+) + H2O + 3,4-dihydroxy-9,10-secoandrosta-1,3,5(10)-triene-9,17-dione + flavin mononucleotide <=> FMNH2 + dioxygen + 3-hydroxy-9,10-secoandrosta-1,3,5(10)-triene-9,17-dione | intracellular | 1.14.14.12 | MetaCyc_GI7D_606_MONOMER | -
MNXR19078_i: R09885 | 3-hydroxy-9,10-secoandrosta-1,3,5(10)-triene-9,17-dione <=> 9alpha-hydroxyandrosta-1,4-diene-3,17-dione | intracellular | - | - | -
MNXR19062_i: androsta-1,4-diene-3,17-dione,NADH:oxygen oxidoreductase (9alpha-hydroxylating) | H2O + 9alpha-hydroxyandrosta-1,4-diene-3,17-dione + NAD(+) <=> H(+) + NADH(2-) + androsta-1,4-diene-3,17-dione + dioxygen | intracellular | 1.14.13.142 | - | -
MNXR58216_i: androstenedione:acceptor Delta1-oxidoreductase | androstenedione + an oxidized electron acceptor <=> AH2 + androsta-1,4-diene-3,17-dione | intracellular | 1.3.99.4 | - | -